bin16_IDBA_re-assembly_contigs.fa_assembly.RAST.mdl (vicru93/Community-scale-metabolic-modelling-in-AD): Starch and sucrose metabolism
Organism: an organism or community that the file does not name
4 reactions and 12 genes.
The model file names no subsystems; reactions are grouped by the subsystem or pathway that their identifiers have in BiGG, VMH, KEGG or MetaCyc, so a group may be only a fragment of its pathway.

1. ATP:alpha-D-glucose-1-phosphate adenylyltransferase (rxn00695_c0), EC 2.7.7.27
   ATP + Glucose-1-phosphate => PPi + ADPglucose  (cytosol)
   Genes: bin16_IDBA_re-assembly_contigs.fa_assembly.RAST.CDS.410_mRNA and bin16_IDBA_re-assembly_contigs.fa_assembly.RAST.CDS.411_mRNA and bin16_IDBA_re-assembly_contigs.fa_assembly.RAST.CDS.410 and bin16_IDBA_re-assembly_contigs.fa_assembly.RAST.CDS.411

2. beta-D-Glucose 1-phosphate 1,6-phosphomutase (rxn01967_c0), EC 5.4.2.6
   beta-D-Glucose 1-phosphate <=> beta-D-Glucose 6-phosphate  (cytosol)
   Genes: bin16_IDBA_re-assembly_contigs.fa_assembly.RAST.CDS.1436_mRNA and bin16_IDBA_re-assembly_contigs.fa_assembly.RAST.CDS.989_mRNA and bin16_IDBA_re-assembly_contigs.fa_assembly.RAST.CDS.989 and bin16_IDBA_re-assembly_contigs.fa_assembly.RAST.CDS.1436

3. alpha,alpha-Trehalose-6-phosphate phosphoglucohydrolase (rxn00606_c0), EC 3.2.1.122, 3.2.1.93
   H2O + Trehalose 6-phosphate <=> D-Glucose + D-glucose-6-phosphate  (cytosol)
   Genes: bin16_IDBA_re-assembly_contigs.fa_assembly.RAST.CDS.408 and bin16_IDBA_re-assembly_contigs.fa_assembly.RAST.CDS.408_mRNA

4. cellobiose glucohydrolase (rxn00222_c0), EC 3.2.1.74, 3.2.1.21
   H2O + CELB => 2 D-Glucose  (cytosol)
   Genes: bin16_IDBA_re-assembly_contigs.fa_assembly.RAST.CDS.807 and bin16_IDBA_re-assembly_contigs.fa_assembly.RAST.CDS.807_mRNA

Genes: bin16_IDBA_re-assembly_contigs.fa_assembly.RAST.CDS.410_mRNA, bin16_IDBA_re-assembly_contigs.fa_assembly.RAST.CDS.411_mRNA, bin16_IDBA_re-assembly_contigs.fa_assembly.RAST.CDS.410, bin16_IDBA_re-assembly_contigs.fa_assembly.RAST.CDS.411, bin16_IDBA_re-assembly_contigs.fa_assembly.RAST.CDS.1436_mRNA, bin16_IDBA_re-assembly_contigs.fa_assembly.RAST.CDS.989_mRNA, bin16_IDBA_re-assembly_contigs.fa_assembly.RAST.CDS.989, bin16_IDBA_re-assembly_contigs.fa_assembly.RAST.CDS.1436, bin16_IDBA_re-assembly_contigs.fa_assembly.RAST.CDS.408, bin16_IDBA_re-assembly_contigs.fa_assembly.RAST.CDS.408_mRNA, bin16_IDBA_re-assembly_contigs.fa_assembly.RAST.CDS.807, bin16_IDBA_re-assembly_contigs.fa_assembly.RAST.CDS.807_mRNA